AGORA2 Streptococcus pneumoniae AP200: Exchange/demand reaction
Organism: Streptococcus pneumoniae AP200
158 reactions and 109 genes.

1. Demand for ATP, Cytosolic (DM_atp_c_)
   ATP + H2O => ADP + H+ + phosphate  (cytosol)
   MetaNetX MNXR892

2. DNA replication (dreplication)
   => DNA replication  (cytosol)
   Genes: SPAP_RS04155 and SPAP_RS05330 and SPAP_RS05480 and SPAP_RS06285 and (SPAP_RS04300 or SPAP_RS08500) and unknown gene and SPAP_RS07700 and SPAP_RS06365 and SPAP_RS03885 and SPAP_RS04800 and unknown gene and SPAP_RS06155 and SPAP_RS09285 and SPAP_RS04590 and SPAP_RS00010 and SPAP_RS04085 and SPAP_RS04075 and SPAP_RS00005 and SPAP_RS05350 and SPAP_RS08635 and unknown gene and SPAP_RS03665 and SPAP_RS09280

3. Protein biosynthesis (pbiosynthesis)
   => Protein biosynthesis  (cytosol)
   Genes: SPAP_RS01350 and SPAP_RS07395 and unknown gene and SPAP_RS01395 and SPAP_RS01260 and SPAP_RS01285 and SPAP_RS01680 and SPAP_RS01315 and SPAP_RS02245 and SPAP_RS06815 and SPAP_RS01385 and SPAP_RS09930 and SPAP_RS02220 and SPAP_RS01300 and SPAP_RS11110 and SPAP_RS10740 and SPAP_RS05390 and SPAP_RS01295 and SPAP_RS01340 and SPAP_RS05380 and SPAP_RS01325 and SPAP_RS07695 and SPAP_RS00055 and SPAP_RS01270 and SPAP_RS01310 and SPAP_RS08090 and SPAP_RS10805 and SPAP_RS01275 and SPAP_RS01685 and SPAP_RS06555 and SPAP_RS01280 and SPAP_RS06525 and SPAP_RS01335 and SPAP_RS02115 and SPAP_RS08230 and SPAP_RS08070 and SPAP_RS10520 and SPAP_RS00645 and SPAP_RS01345 and SPAP_RS11240 and SPAP_RS04000 and SPAP_RS06955 and SPAP_RS03790 and SPAP_RS01485 and SPAP_RS10620 and SPAP_RS04935 and SPAP_RS07110 and (SPAP_RS10090 or SPAP_RS04995 or SPAP_RS10810) and SPAP_RS02770 and SPAP_RS01355 and SPAP_RS11170 and SPAP_RS02830 and SPAP_RS04930 and SPAP_RS03425 and SPAP_RS10475 and SPAP_RS01290 and SPAP_RS01375 and SPAP_RS01265 and SPAP_RS01255 and unknown gene and SPAP_RS01320 and SPAP_RS02890 and SPAP_RS07400 and SPAP_RS03060 and SPAP_RS01560 and SPAP_RS07705 and SPAP_RS02225 and SPAP_RS08630 and SPAP_RS02840 and SPAP_RS10695 and SPAP_RS03720 and SPAP_RS01305 and SPAP_RS06810 and SPAP_RS01380 and SPAP_RS01565 and SPAP_RS02230 and SPAP_RS01330

4. RNA transcription (rtranscription)
   => RNA transcription  (cytosol)
   Genes: SPAP_RS06185 and SPAP_RS09755 and SPAP_RS10245 and SPAP_RS09760 and SPAP_RS05550 and SPAP_RS02700 and unknown gene and SPAP_RS01390 and SPAP_RS06190 and SPAP_RS03740 and SPAP_RS07780 and unknown gene and SPAP_RS06290

Boundary reactions, cytosol, leaves the system: 5-deoxyribose; 5-Methylthio-D-ribose; Hydroquinone; Sodium; Ubiquinol-8; teichuronic acid (GlcA + GalNac, 45 repeating unit).

Boundary reactions, cytosol, both ways: 4,5-dihydroxy-2,3-pentanedione; Produced biomass; Peptidoglycan polymer (n-1 subunits).

Boundary reactions, extracellular space, both ways: meso-2,6-Diaminoheptanedioate; 4-Aminobenzoate; 4-Amino-5-hydroxymethyl-2-methylpyrimidine; 7-Aminoclonazepam; Tyr-194 of apo-glycogenin protein (primer for glycogen synthesis); Acetate; Acetaldehyde; N-acetyl-D-glucosamine; N-acetylneuraminate; Adenine; Adenosylcobalamin; L-alanine; L-alanyl-L-aspartate; L-alanyl-L-glutamine; L-alanyl-L-glutamate; L-alanylglycine; L-alanyl-L-histidine; L-alanyl-L-leucine; L-alanyl-L-threonine; 7-Amino Nitrozepam; L-arabinose; Arbutin; L-arginine; L-asparagine; L-aspartate; Biotin; calcium(2+); Cadmium; cellobiose; L-cysteinylglycine; Chloramphenicol; Chloride; Carbon dioxide; Co2+; Cu2+; L-cysteine; Clonazepam; Gemcitabine; 2,2-Difluorodeoxyuridine; Dephospho-CoA; Ethanol; formaldehyde; Fe2+; Fe3+; Folate; Formate; D-Fructose; Fumarate; D-Galactose; galactitol; D-Glucosamine; D-glucose; D-glucuronate; L-glutamine; L-glutamate; Glycine; Glycyl-L-asparagine; Glycyl-L-aspartate; glycine betaine; Glycerol; Gly-Cys; Glycyl-L-glutamine; Glycyl-L-glutamate; glycogen, structure 2 (glycogenin-1,6-{7[1,4-Glc], 4[1,4-Glc]}); glycogen, structure 4 (glycogenin-1,6-{2[1,4-Glc], [1,4-Glc]}); glycogen, structure 5 (glycogenin-2[1,4-Glc]); Glycylleucine; Glycyl-L-methionine; Glycylphenylalanine; Glycylproline; Glycyl-L-tyrosine; proton; Water; Hydrogen sulfide; hyaluronan; hyaluronan degradation product 1; hyaluronan biosynthesis, precursor 1; Hg2+; L-histidine; Hypoxanthine; L-isoleucine; Chicory inulin; potassium; Kestose (2 fru, 1 glc inulin-type fructo-oligosaccharide); Kestopentaose (4 fru, 1 glc inulin-type fructo-oligosaccharide); Kestotetraose (3 fru, 1 glc inulin-type fructo-oligosaccharide); L-lactate; Lactulose; Lactose; L-leucine; L-lysine; Maltose; Maltohexaose; maltotriose; D-Mannose; mannotriose (beta-1,4); D-Methionine; L-methionine; L-methionyl-L-alanine; L-methionine-R-sulfoxide; L-Methionine Sulfoxide; magnesium; Mn2+; D-Mannitol; Menaquinone 7; Sodium; Nicotinate; Nicotinamide; Nitrosochloramphenicol; Ammonium; NMN; Nitrate; Nitrazepam, Benzalin, Neozepam; O2; Ornithine; Lead; L-phenylalanine; Protoheme; hydrogenphosphate; (R)-Pantothenate; L-proline; Putrescine; Pyridoxine; Ubiquinone-8; Raffinose; Riboflavin; Salicin; D-glucitol; sulfate; Spermidine; Stachyose; Succinate; Sucrose; Thiamin; L-threonine; trimethylamine; Trimethylamine N-oxide; Trehalose; L-tryptophan; L-tyrosine; uracil; L-valine; Xanthine; aldehydo-D-xylose; Zinc.

Genes: SPAP_RS04155, SPAP_RS05330, SPAP_RS05480, SPAP_RS06285, SPAP_RS04300, SPAP_RS08500, SPAP_RS07700, SPAP_RS06365, SPAP_RS03885, SPAP_RS04800, SPAP_RS06155, SPAP_RS09285, SPAP_RS04590, SPAP_RS00010, SPAP_RS04085, SPAP_RS04075, SPAP_RS00005, SPAP_RS05350, SPAP_RS08635, SPAP_RS03665, SPAP_RS09280, SPAP_RS01350, SPAP_RS07395, SPAP_RS01395, SPAP_RS01260, SPAP_RS01285, SPAP_RS01680, SPAP_RS01315, SPAP_RS02245, SPAP_RS06815, SPAP_RS01385, SPAP_RS09930, SPAP_RS02220, SPAP_RS01300, SPAP_RS11110, SPAP_RS10740, SPAP_RS05390, SPAP_RS01295, SPAP_RS01340, SPAP_RS05380, SPAP_RS01325, SPAP_RS07695, SPAP_RS00055, SPAP_RS01270, SPAP_RS01310, SPAP_RS08090, SPAP_RS10805, SPAP_RS01275, SPAP_RS01685, SPAP_RS06555, SPAP_RS01280, SPAP_RS06525, SPAP_RS01335, SPAP_RS02115, SPAP_RS08230, SPAP_RS08070, SPAP_RS10520, SPAP_RS00645, SPAP_RS01345, SPAP_RS11240, SPAP_RS04000, SPAP_RS06955, SPAP_RS03790, SPAP_RS01485, SPAP_RS10620, SPAP_RS04935, SPAP_RS07110, SPAP_RS10090, SPAP_RS04995, SPAP_RS10810, SPAP_RS02770, SPAP_RS01355, SPAP_RS11170, SPAP_RS02830, SPAP_RS04930, SPAP_RS03425, SPAP_RS10475, SPAP_RS01290, SPAP_RS01375, SPAP_RS01265, SPAP_RS01255, SPAP_RS01320, SPAP_RS02890, SPAP_RS07400, SPAP_RS03060, SPAP_RS01560, SPAP_RS07705, SPAP_RS02225, SPAP_RS08630, SPAP_RS02840, SPAP_RS10695, SPAP_RS03720, SPAP_RS01305, SPAP_RS06810, SPAP_RS01380, SPAP_RS01565, SPAP_RS02230, SPAP_RS01330, SPAP_RS06185, SPAP_RS09755, SPAP_RS10245, SPAP_RS09760, SPAP_RS05550, SPAP_RS02700, SPAP_RS01390, SPAP_RS06190, SPAP_RS03740, SPAP_RS07780, SPAP_RS06290